Protein degradation in Homo sapiens
Subsystem of Recon4_OVCA (SysBioChalmers/EnzymeConstrained_humanModels), a genome-scale metabolic model of Homo sapiens. It holds 7 reactions and 20 genes.

reaction | equation | compartment | EC | gene rule | PMID
HMR_5261 | antichymotrypsin + 211 ATP + 211 H2O → 211 ADP + 34 alanine + 16 arginine + 19 asparagine + 25 aspartate + 3 cysteine + 29 glutamate + 17 glutamine + 16 glycine + 9 histidine + 20 isoleucine + 59 leucine + 26 lysine + 14 methionine + 25 phenylalanine + 211 Pi + 16 proline + 30 serine + 29 threonine + 3 tryptophan + 9 tyrosine + 24 valine | lysosome | - | CTSA or CTSG or LGMN or CTSZ or CTSH or CTSC or CTSD or NAPSA or CTSL or CTSV or CTSK or CTSS or CTSB or TPP1 or CTSW or CTSF or CTSE or CTSO | -
HMR_5263 | antitrypsin + 209 ATP + 209 H2O → 209 ADP + 26 alanine + 7 arginine + 19 asparagine + 24 aspartate + 3 cysteine + 32 glutamate + 18 glutamine + 24 glycine + 13 histidine + 20 isoleucine + 51 leucine + 34 lysine + 10 methionine + 27 phenylalanine + 209 Pi + 19 proline + 25 serine + 30 threonine + 3 tryptophan + 6 tyrosine + 27 valine | lysosome | - | CTSA or CTSG or LGMN or CTSZ or CTSH or CTSC or CTSD or NAPSA or CTSL or CTSV or CTSK or CTSS or CTSB or TPP1 or CTSW or CTSF or CTSE or CTSO | -
HMR_5267 | 43 ATP + 43 H2O + mitoApo-[ACP] → 43 ADP + 3 alanine + arginine + asparagine + 13 aspartate + cysteine + 9 glutamate + 3 glutamine + 3 glycine + histidine + 8 isoleucine + 10 leucine + 7 lysine + 5 methionine + 3 phenylalanine + 43 Pi + 5 proline + 3 serine + threonine + 4 tyrosine + 6 valine | mitochondria | - | - | -
HMR_5274 | 203 ATP + 203 H2O + haptoglobin → 203 ADP + 30 alanine + 9 arginine + 21 asparagine + 25 aspartate + 12 cysteine + 25 glutamate + 17 glutamine + 31 glycine + 13 histidine + 18 isoleucine + 31 leucine + 35 lysine + 5 methionine + 8 phenylalanine + 203 Pi + 21 proline + 18 serine + 22 threonine + 8 tryptophan + 21 tyrosine + 36 valine | lysosome | - | CTSA or CTSG or LGMN or CTSZ or CTSH or CTSC or CTSD or NAPSA or CTSL or CTSV or CTSK or CTSS or CTSB or TPP1 or CTSW or CTSF or CTSE or CTSO | -
HMR_5282 | apoE + 158 ATP + 158 H2O → 158 ADP + 39 alanine + 34 arginine + asparagine + 11 aspartate + 2 cysteine + 40 glutamate + 32 glutamine + 18 glycine + 2 histidine + 2 isoleucine + 41 leucine + 13 lysine + 8 methionine + 4 phenylalanine + 158 Pi + 8 proline + 14 serine + 12 threonine + 8 tryptophan + 4 tyrosine + 24 valine | lysosome | - | CTSA or CTSG or LGMN or CTSZ or CTSH or CTSC or CTSD or NAPSA or CTSL or CTSV or CTSK or CTSS or CTSB or TPP1 or CTSW or CTSF or CTSE or CTSO | -
HMR_5284 | apoA1 + 133 ATP + 133 H2O → 133 ADP + 23 alanine + 17 arginine + 5 asparagine + 16 aspartate + 30 glutamate + 19 glutamine + 11 glycine + 6 histidine + 41 leucine + 22 lysine + 4 methionine + 8 phenylalanine + 133 Pi + 10 proline + 16 serine + 12 threonine + 5 tryptophan + 7 tyrosine + 15 valine | lysosome | - | CTSA or CTSG or LGMN or CTSZ or CTSH or CTSC or CTSD or NAPSA or CTSL or CTSV or CTSK or CTSS or CTSB or TPP1 or CTSW or CTSF or CTSE or CTSO | -
HMR_5288 | 175 ATP + glycogenin + 175 H2O → 175 ADP + 22 alanine + 12 arginine + 12 asparagine + 26 aspartate + 6 cysteine + 15 glutamate + 14 glutamine + 18 glycine + 9 histidine + 12 isoleucine + 39 leucine + 18 lysine + 8 methionine + 20 phenylalanine + 175 Pi + 15 proline + 31 serine + 25 threonine + 7 tryptophan + 13 tyrosine + 28 valine | cytosol | 4.2.1.134 | HACD1 or HACD2 | -

Genes: CTSA, CTSG, LGMN, CTSZ, CTSH, CTSC, CTSD, NAPSA, CTSL, CTSV, CTSK, CTSS, CTSB, TPP1, CTSW, CTSF, CTSE, CTSO, HACD1, HACD2